Cardiolipin Biosynthesis CL(18:2(9Z,12Z)/20:5(5Z,8Z,11Z,14Z,17Z)/18:2(9Z,12Z)/16:0) (PW302111)

Organism: Mus musculus
Category: Metabolic
Propagated by homology from PW220063

Description
Cardiolipin (CL) is an important component of the inner mitochondrial membrane where it constitutes about 20% of the total lipid composition. It is essential for the optimal function of numerous enzymes that are involved in mitochondrial energy metabolism (Wikipedia). Cardiolipin biosynthesis occurs mainly in the mitochondria, but there also exists an alternative synthesis route for CDP-diacylglycerol that takes place in the endoplasmic reticulum. This second route may supplement this pathway. All membrane-localized enzymes are coloured dark green in the image. First, dihydroxyacetone phosphate (or glycerone phosphate) from glycolysis is used by the cytosolic enzyme glycerol-3-phosphate dehydrogenase [NAD(+)] to synthesize sn-glycerol 3-phosphate. Second, the mitochondrial outer membrane enzyme glycerol-3-phosphate acyltransferase esterifies an acyl-group to the sn-1 position of sn-glycerol 3-phosphate to form 1-acyl-sn-glycerol 3-phosphate (lysophosphatidic acid or LPA). Third, the enzyme 1-acyl-sn-glycerol-3-phosphate acyltransferase converts LPA into phosphatidic acid (PA or 1,2-diacyl-sn-glycerol 3-phosphate) by esterifying an acyl-group to the sn-2 position of the glycerol backbone. PA is then transferred to the inner mitochondrial membrane to continue cardiolipin synthesis. Fourth, magnesium-dependent phosphatidate cytidylyltransferase catalyzes the conversion of PA into CDP-diacylglycerol. Fifth, CDP-diacylglycerol--glycerol-3-phosphate 3-phosphatidyltransferase synthesizes phosphatidylglycerophosphate (PGP). Sixth, phosphatidylglycerophosphatase and protein-tyrosine phosphatase dephosphorylates PGP to form phosphatidylglycerol (PG). Last, cardiolipin synthase catalyzes the synthesis of cardiolipin by transferring a phosphatidyl group from a second CDP-diacylglycerol to PG. It requires a divalent metal cation cofactor.

Reactions among these elements
1. Dihydroxyacetone phosphate + NADH => Glycerol 3-phosphate + NAD; catalysed by Glycerol-3-phosphate dehydrogenase [NAD(+)], cytoplasmic (Gpd1)
2. CDP-DG(18:2(9Z,12Z)/20:5(5Z,8Z,11Z,14Z,17Z)) + Glycerol 3-phosphate => PGP(18:2(9Z,12Z)/20:5(5Z,8Z,11Z,14Z,17Z)) + Cytidine monophosphate; catalysed by CDP-diacylglycerol--glycerol-3-phosphate 3-phosphatidyltransferase, mitochondrial
3. Linoleoyl-CoA + Glycerol 3-phosphate => Coenzyme A + LysoPA(18:2(9Z,12Z)/0:0); catalysed by Glycerol-3-phosphate acyltransferase (Gpam), glycerol-3-phosphate acyltransferase
4. LysoPA(18:2(9Z,12Z)/0:0) + Eicosapentaenoyl-CoA => Coenzyme A + PA(18:2(9Z,12Z)/20:5(5Z,8Z,11Z,14Z,17Z)); catalysed by 1-Acyl-sn-glycerol-3-phosphate acyltransferase epsilon

Proteins
Glycerol-3-phosphate dehydrogenase [NAD(+)], cytoplasmic (Gpd1, P13707); Glycerol-3-phosphate dehydrogenase [NAD(+)], cytoplasmic (Gpd1, Q5DTS5); 1-Acyl-sn-glycerol-3-phosphate acyltransferase epsilon (Agpat5, Q9D1E8); 1-acyl-sn-glycerol-3-phosphate acyltransferase epsilon (Agpat5, Q8CGN6); Phosphatidate cytidylyltransferase 2 (Cds2, Q99L43); Phosphatidate cytidylyltransferase 2 (Cds2, Q6NSU1); CDP-diacylglycerol--glycerol-3-phosphate 3-phosphatidyltransferase, mitochondrial (Pgs1, Q8BHF7); CDP-diacylglycerol--glycerol-3-phosphate 3-phosphatidyltransferase, mitochondrial (Pgs1, Q8R4R7); Phosphatidylglycerophosphatase and protein-tyrosine phosphatase 1 (Ptpmt1, Q66GT5); Phosphatidylglycerophosphatase and protein-tyrosine phosphatase 1 (Ptpmt1, Q9D622); Glycerol-3-phosphate acyltransferase; Cardiolipin synthase

Genes in the diagram
Gpam, Crls1

Metabolites
CDP-DG(18:2(9Z,12Z)/16:0); CDP-DG(18:2(9Z,12Z)/20:5(5Z,8Z,11Z,14Z,17Z)); Coenzyme A; Cytidine monophosphate; Cytidine triphosphate; Dihydroxyacetone phosphate; Eicosapentaenoyl-CoA; Glycerol 3-phosphate; Hydrogen Ion; Linoleoyl-CoA; LysoPA(18:2(9Z,12Z)/0:0); NAD; NADH; PA(18:2(9Z,12Z)/20:5(5Z,8Z,11Z,14Z,17Z)); PG(16:0/16:0); PGP(18:2(9Z,12Z)/20:5(5Z,8Z,11Z,14Z,17Z)); Phosphate; Pyrophosphate; Water